# Biosynthesis of nucleotide sugars - Chlamydia psittaci 6BC
KEGG pathway chp01250
Organism: Chlamydia psittaci 6BC (Prokaryotes > Bacteria > Chlamydiota > Chlamydia)
The steps and any description are KEGG's general ones. This genome's genes are matched to them by orthology.
Only part of this genome's gene assignments is listed here.
Class: Pathway map

UDP-GlcNAc biosynthesis, prokaryotes, Fru-6P => UDP-GlcNAc (module M00909, complete in this genome)
1. D-Fructose 6-phosphate => D-Glucosamine 6-phosphate. L-Glutamine + D-Fructose 6-phosphate <=> L-Glutamate + D-Glucosamine 6-phosphate (R00768, EC 2.6.1.16). Catalysed by glutamine---fructose-6-phosphate transaminase (isomerizing): glmS (CPSIT_0837).
2. D-Glucosamine 6-phosphate => alpha-D-Glucosamine 1-phosphate. alpha-D-Glucosamine 1-phosphate <=> D-Glucosamine 6-phosphate (R02060, EC 5.4.2.10). Catalysed by phosphoglucosamine mutase: glmM (CPSIT_0838).
3. alpha-D-Glucosamine 1-phosphate => N-Acetyl-alpha-D-glucosamine 1-phosphate. Acetyl-CoA + alpha-D-Glucosamine 1-phosphate <=> CoA + N-Acetyl-alpha-D-glucosamine 1-phosphate (R05332, EC 2.3.1.157). Catalysed by glucosamine-1-phosphate N-acetyltransferase: CPSIT_1068.
4. N-Acetyl-alpha-D-glucosamine 1-phosphate => UDP-N-acetyl-alpha-D-glucosamine. UTP + N-Acetyl-alpha-D-glucosamine 1-phosphate <=> Diphosphate + UDP-N-acetyl-alpha-D-glucosamine (R00416, EC 2.7.7.23). Catalysed by UDP-N-acetylglucosamine/UDP-N-acetylgalactosamine diphosphorylase: CPSIT_0965.

UDP-MurNAc biosynthesis, Fru-6P => UDP-MurNAc (module M00995, partly present)
1. D-Fructose 6-phosphate => D-Glucosamine 6-phosphate. Reaction R00768 (glmS), as in step 1 of module M00909.
2. D-Glucosamine 6-phosphate => alpha-D-Glucosamine 1-phosphate. Reaction R02060 (glmM), as in step 2 of module M00909.
3. alpha-D-Glucosamine 1-phosphate => N-Acetyl-alpha-D-glucosamine 1-phosphate. Reaction R05332 (CPSIT_1068), as in step 3 of module M00909.
4. N-Acetyl-alpha-D-glucosamine 1-phosphate => UDP-N-acetyl-alpha-D-glucosamine. Reaction R00416 (CPSIT_0965), as in step 4 of module M00909.
5. UDP-N-acetyl-alpha-D-glucosamine => UDP-N-acetyl-3-(1-carboxyvinyl)-D-glucosamine. Phosphoenolpyruvate + UDP-N-acetyl-alpha-D-glucosamine <=> UDP-N-acetyl-3-(1-carboxyvinyl)-D-glucosamine + Orthophosphate (R00660, EC 2.5.1.7). Catalysed by UDP-N-acetylglucosamine 1-carboxyvinyltransferase: murA (CPSIT_0193).
6. UDP-N-acetyl-3-(1-carboxyvinyl)-D-glucosamine => UDP-N-acetylmuramate. UDP-N-acetylmuramate + NAD+ <=> UDP-N-acetyl-3-(1-carboxyvinyl)-D-glucosamine + NADH + H+ (R03191, EC 1.3.1.98). Catalysed by UDP-N-acetylmuramate dehydrogenase: murB (CPSIT_0821). Alternatively: UDP-N-acetylmuramate + NADP+ <=> UDP-N-acetyl-3-(1-carboxyvinyl)-D-glucosamine + NADPH + H+ (R03192, EC 1.3.1.98). Catalysed by UDP-N-acetylmuramate dehydrogenase: murB.

CMP-KDO biosynthesis, ribulose-5P => CMP-KDO (module M00063, partly present)
1. D-Ribulose 5-phosphate => D-Arabinose 5-phosphate. D-Arabinose 5-phosphate <=> D-Ribulose 5-phosphate (R01530, EC 5.3.1.13). Catalysed by arabinose-5-phosphate isomerase: CPSIT_0245.
2. D-Arabinose 5-phosphate => 3-Deoxy-D-manno-octulosonate 8-phosphate. 3-Deoxy-D-manno-octulosonate 8-phosphate + Orthophosphate <=> Phosphoenolpyruvate + D-Arabinose 5-phosphate + H2O (R03254, EC 2.5.1.55). Catalysed by 2-dehydro-3-deoxyphosphooctonate aldolase (KDO 8-P synthase): kdsA (CPSIT_0024).
3. 3-Deoxy-D-manno-octulosonate 8-phosphate => 3-Deoxy-D-manno-octulosonate. Reaction R03350.
4. 3-Deoxy-D-manno-octulosonate => CMP-3-deoxy-D-manno-octulosonate. CTP + 3-Deoxy-D-manno-octulosonate <=> Diphosphate + CMP-3-deoxy-D-manno-octulosonate (R03351, EC 2.7.7.38). Catalysed by 3-deoxy-manno-octulosonate cytidylyltransferase (CMP-KDO synthetase): kdsB (CPSIT_0634).

Further reactions
- D-Mannose 6-phosphate <=> D-Mannose 1-phosphate (R01818, EC 5.4.2.8). Catalysed by phosphomannomutase: CPSIT_0373.
- N-Acetyl-alpha-D-galactosamine 1-phosphate => UDP-N-acetyl-D-galactosamine. UTP + N-Acetyl-alpha-D-galactosamine 1-phosphate <=> Diphosphate + UDP-N-acetyl-D-galactosamine (R10183, EC 2.7.7.83). Catalysed by UDP-N-acetylglucosamine/UDP-N-acetylgalactosamine diphosphorylase: CPSIT_0965.
- D-Glucose 1-phosphate => ADP-glucose. ATP + D-Glucose 1-phosphate <=> Diphosphate + ADP-glucose (R00948, EC 2.7.7.27). Catalysed by glucose-1-phosphate adenylyltransferase: glgC (CPSIT_0150).
- alpha-D-Glucose 6-phosphate <=> D-Fructose 6-phosphate (R13199, EC 5.3.1.9). Catalysed by glucose-6-phosphate isomerase: CPSIT_0781.

Modules complete in this genome
- UDP-GlcNAc biosynthesis, prokaryotes, Fru-6P => UDP-GlcNAc (M00909)
